Phenylalanine, tyrosine and tryptophan biosynthesis in Clostridiales bacterium UBA7273 / Firmicutes bacterium CAG:240 (metagenomic species pangenome msp_0106)
Subsystem of Gut microbiome atlas model msp_0106, a genome-scale metabolic model of Clostridiales bacterium UBA7273 / Firmicutes bacterium CAG:240 (metagenomic species pangenome msp_0106). It holds 13 reactions.
The model file names no subsystems; reactions are grouped by the subsystem or pathway that their identifiers have in BiGG, VMH, KEGG or MetaCyc, so a group may be only a fragment of its pathway.

1. L-Arogenate hydro-lyase (decarboxylating), EC 4.2.1.51, 4.2.1.91
   H+ + Pretyrosine → H2O + CO2 + L-Phenylalanine  (cytosol)

2. Phosphoenolpyruvate:D-erythrose-4-phosphate, EC 2.5.1.54, 4.1.2.15
   H2O + Phosphoenolpyruvate + D-Erythrose4-phosphate → Phosphate + H+ + DAHP  (cytosol)

3. 2-Dehydro-3-deoxy-D-arabino-heptonate 7-phosphate phosphate-lyase, EC 4.2.3.4, 4.6.1.3
   DAHP → Phosphate + H+ + 5-Dehydroquinate  (cytosol)

4. 3-Dehydroquinate hydro-lyase, EC 4.2.1.10
   5-Dehydroquinate → H2O + 3-Dehydroshikimate  (cytosol)

5. Shikimate:NADP+ 5-oxidoreductase, EC 1.1.1.25, 1.1.1.282
   NADP + Shikimate ⇌ NADPH + H+ + 3-Dehydroshikimate  (cytosol)

6. ATP:shikimate 3-phosphotransferase, EC 2.7.1.71
   ATP + Shikimate → ADP + 3-phosphoshikimate  (cytosol)

7. Phosphoenolpyruvate:3-phosphoshikimate, EC 2.5.1.19
   Phosphoenolpyruvate + 3-phosphoshikimate ⇌ Phosphate + H+ + 5-O--1-Carboxyvinyl-3-phosphoshikimate  (cytosol)

8. 5-O-(1-Carboxyvinyl)-3-phosphoshikimate phosphate-lyase, EC 4.2.3.5
   5-O--1-Carboxyvinyl-3-phosphoshikimate → Phosphate + H+ + Chorismate  (cytosol)

9. Chorismate pyruvate-lyase (amino-accepting), EC 4.1.3.27
   NH3 + Chorismate → H2O + Pyruvate + H+ + Anthranilate  (cytosol)

10. Chorismate pyruvate-lyase (amino-accepting), EC 4.1.3.27
   L-Glutamine + Chorismate → Pyruvate + L-Glutamate + H+ + Anthranilate  (cytosol)

11. Chorismate pyruvatemutase, EC 5.4.99.5
   Chorismate → Prephenate  (cytosol)

12. Prephenate hydro-lyase (decarboxylating), EC 4.2.1.51, 4.2.1.91
   H+ + Prephenate → H2O + CO2 + Phenylpyruvate  (cytosol)

13. Prephenate:NAD+ oxidoreductase(decarboxylating), EC 1.3.1.12, 1.3.1.43, 1.3.1.52
   NAD + Prephenate → NADH + CO2 + p-hydroxyphenylpyruvate  (cytosol)